Path2Models BMID000000142755: Reactions with no subsystem
Organism: Mannheimia haemolytica USDA-ARS-USMARC-183
16 reactions and 30 genes.

- AH2 + fumarate(2-) <=> succinate(2-) + an oxidized electron acceptor in the intracellular. succinate:acceptor oxidoreductase (EC 1.3.99.1), encoded by D650_1470 or D650_1480 or D650_1490 or D650_1500.
- H(+) + thioredoxin + trioxidosulfanidosulfate(1-) + O-acetyl-L-serine zwitterion <=> thioredoxin disulfide + acetate + L-cysteine zwitterion + HSO(3)(-) in the intracellular. O3-acetyl-L-serine:thiosulfate 2-amino-2-carboxyethyltransferase (reducing, L-cysteine-forming) (EC 2.5.1.47, 2.5.1.49, 4.2.99.8), encoded by D650_8360.
- citrate <=> acetate + oxaloacetate in the intracellular. citrate oxaloacetate-lyase (forming acetate from the pro-S carboxymethyl group of citrate) (EC 4.1.3.6), encoded by D650_11410.
- 2 H2O + formaldehyde <=> methanol + hydrogen peroxide in the intracellular. methanol:hydrogen-peroxide oxidoreductase (EC 1.11.1.21, 1.11.1.6, 1.11.1.7), encoded by D650_3380.
- H2O + cystathionine <=> homocysteine zwitterion + NH4(+) + pyruvate in the intracellular. Cystathionine L-homocysteine-lyase (deaminating) (EC 4.4.1.8), encoded by D650_19640.
- pyruvate + 2-Hydroxyethyl-ThPP <=> H(+) + 2-acetyllactate + Thiamine diphosphate in the intracellular. 2-Acetolactate pyruvate-lyase (carboxylating) (EC 2.2.1.6), encoded by D650_11120 or D650_11130 or D650_22530 or D650_22540.
- CoA + pyruvate + NAD(+) <=> NADH(2-) + CO(2) + acetyl-CoA(4-) in the intracellular. pyruvate:NAD+ 2-oxidoreductase (CoA-acetylating) (EC 1.2.1.-, 1.2.1.51, 1.2.4.1, 1.8.1.4, 2.3.1.12), encoded by D650_15980 or D650_15990 or D650_16000 or D650_21680.
- acetyl-CoA(4-) + Carboxybiotin-carboxyl-carrier protein <=> malonyl-CoA(5-) + Holo-[carboxylase] in the intracellular. Acetyl-CoA:carbon-dioxide ligase (ADP-forming) (EC 6.4.1.2), encoded by D650_11590 or D650_1900 or D650_25510 or D650_25520.
- ATP + bicarbonate + Holo-[carboxylase] <=> Carboxybiotin-carboxyl-carrier protein + ADP + phosphate in the intracellular. biotin-carboxyl-carrier-protein:carbon-dioxide ligase (ADP-forming) (EC 6.3.4.14), encoded by D650_25520 or D650_11590 or D650_1900 or D650_25510.
- CoA + 2-oxoglutarate + NAD(+) <=> NADH(2-) + CO(2) + succinyl-CoA(5-) in the intracellular. 2-Oxoglutarate dehydrogenase complex (EC 1.2.1.52, 1.2.4.2, 1.8.1.4, 2.3.1.61), encoded by D650_13340 or D650_13350 or D650_15980.
- 2 H(+) + 2-oxoglutarate + Enzyme N6-(lipoyl)lysine <=> CO(2) + [Dihydrolipoyllysine-residue succinyltransferase] S-succinyldihydrolipoyllysine in the intracellular. 2-oxoglutarate:[dihydrolipoyllysine-residue succinyltransferase]-lipoyllysine 2-oxidoreductase (decarboxylating, acceptor-succinylating) (EC 1.2.4.2), encoded by D650_13340 or D650_13350 or D650_15980.
- H(+) + formate <=> CO(2) + H2 in the intracellular. R09094, encoded by D650_7690 or D650_7700 or D650_7710 or D650_7720.
- NAD(+) + (2R,3S)-3-isopropylmalate(2-) <=> NADH(2-) + CO(2) + 4-methyl-2-oxopentanoate in the intracellular. RXN-13158.c (EC 1.1.1.85), encoded by D650_13150.
- isocitrate(3-) <=> citrate in the intracellular. citrate hydroxymutase (EC 4.2.1.3), encoded by D650_11390.
- (2S)-2-isopropylmalate(2-) <=> (2R,3S)-3-isopropylmalate(2-) in the intracellular. 3-isopropylmalate dehydratase (EC 4.2.1.33), encoded by D650_22880 or D650_22890.
- glycine + L-tyrosine zwitterion + L-aspartate(1-) + L-lysinium(1+) + L-threonine zwitterion + L-isoleucine zwitterion + L-leucine zwitterion + L-valine zwitterion + L-argininium(1+) + L-asparagine zwitterion + glutamate(1-) + L-glutamine zwitterion + L-proline + L-histidine zwitterion + L-alanine zwitterion + L-serine + L-cysteine zwitterion + L-methionine zwitterion + L-phenylalanine + L-tryptophan zwitterion + AMP + GMP(3-) + CMP + UMP(2-) + dAMP + dGMP(2-) + dCMP(2-) + dTMP + glycogen + ATP => ADP + phosphate + biomass in the biomass. BIOMASS_REACTION, no gene assigned.

Genes: D650_1470, D650_1480, D650_1490, D650_1500, D650_25520, D650_11590, D650_1900, D650_25510, D650_8360, D650_11120, D650_11130, D650_22530, D650_22540, D650_3380, D650_19640, D650_11390, D650_15980, D650_15990, D650_16000, D650_21680, D650_13340, D650_13350, D650_11410, D650_7690, D650_7700, D650_7710, D650_7720, D650_13150, D650_22880, D650_22890